filtered-Reactions.tbl (DriesClose/Validation-PaRMMoSaHN): purine ribonucleosides degradation
Organism: an organism or community that the file does not name
14 reactions and 5 genes.

- Phosphate + Adenosine <-> Adenine + Ribose 1-phosphate in the cytosol. Adenosine:phosphate alpha-D-ribosyltransferase (EC 2.4.2.1), encoded by EGBHEG_10585 or EGBHEG_10700 or EGBHEG_16100.
- Phosphate + Deoxyadenosine <-> Adenine + deoxyribose-1-phosphate in the cytosol. Deoxyadenosine:orthophosphate ribosyltransferase (EC 2.4.2.1), encoded by EGBHEG_10585 or EGBHEG_10700 or EGBHEG_16100.
- Phosphate + Deoxyguanosine <-> Guanine + deoxyribose-1-phosphate in the cytosol. Deoxyguanosine:orthophosphate ribosyltransferase (EC 2.4.2.1), encoded by EGBHEG_10585 or EGBHEG_10700 or EGBHEG_16100.
- Phosphate + Guanosine <-> Ribose 1-phosphate + Guanine in the cytosol. guanosine:phosphate alpha-D-ribosyltransferase (EC 2.4.2.1), encoded by EGBHEG_10585 or EGBHEG_10700 or EGBHEG_16100.
- Ribose 1-phosphate <-> ribose-5-phosphate in the cytosol. D-Ribose 1,5-phosphomutase (EC 5.4.2.7, 2.7.5.6), encoded by EGBHEG_16090 or EGBHEG_18405.
- Phosphate + Inosine <-> Ribose 1-phosphate + HYXN in the cytosol. inosine:phosphate alpha-D-ribosyltransferase (EC 2.4.2.1), encoded by EGBHEG_10585 or EGBHEG_10700 or EGBHEG_16100.
- Phosphate + Deoxyinosine <-> HYXN + deoxyribose-1-phosphate in the cytosol. Deoxyinosine:orthophosphate ribosyltransferase (EC 2.4.2.1), encoded by EGBHEG_10585 or EGBHEG_10700 or EGBHEG_16100.
- Phosphate + Deoxyuridine <-> Uracil + deoxyribose-1-phosphate in the cytosol. deoxyuridine:orthophosphate 2-deoxy-D-ribosyltransferase (EC 2.4.2.1), encoded by EGBHEG_10585 or EGBHEG_10700 or EGBHEG_16100.
- deoxyribose-1-phosphate <-> deoxyribose-5-phosphate in the cytosol. 2-Deoxy-D-ribose 1-phosphate 1,5-phosphomutase (EC 5.4.2.7, 2.7.5.6), encoded by EGBHEG_16090.
- Phosphate + Nebularine <-> Ribose 1-phosphate + Purine in the cytosol. purine-nucleoside:phosphate ribosyltransferase (EC 2.4.2.1), encoded by EGBHEG_10585 or EGBHEG_10700 or EGBHEG_16100.
- Ribose 1-phosphate <-> alpha-D-Ribose 5-phosphate in the cytosol. D-Ribose 1,5-phosphomutase (EC 5.4.2.7, 2.7.5.6), encoded by EGBHEG_16090 or EGBHEG_18405.
- Phosphate + N-Ribosylnicotinamide -> H+ + Ribose 1-phosphate + Nicotinamide in the cytosol. N-Ribosylnicotinamide:orthophosphate ribosyltransferase (EC 2.4.2.1), encoded by EGBHEG_10585 or EGBHEG_10700 or EGBHEG_16100.
- Phosphate + Nicotinate D-ribonucleoside -> H+ + Ribose 1-phosphate + Niacin in the cytosol. Nicotinate D-ribonucleoside:orthophosphate ribosyltransferase (EC 2.4.2.1), encoded by EGBHEG_10585 or EGBHEG_10700 or EGBHEG_16100.
- Phosphate + Xanthosine -> Ribose 1-phosphate + XAN in the cytosol. Xanthosine:orthophosphate ribosyltransferase (EC 2.4.2.1), encoded by EGBHEG_10585 or EGBHEG_10700 or EGBHEG_16100.